Lysosome - Stenotrophomonas sp. LM091
KEGG pathway slm04142
Organism: Stenotrophomonas sp. LM091 (Prokaryotes > Bacteria > other Gammaproteobacteria > Stenotrophomonas)
Projected from a reference pathway through KEGG orthologs, so not all of it need apply to this organism.
Class: Cellular Processes > Transport and catabolism

Genes
- BIZ42_06720: beta-hexosaminidase [K12373; EC 3.2.1.52]
- BIZ42_18155: beta-mannosidase [K01192; EC 3.2.1.25]
- BIZ42_18115: N(4)-(beta-N-acetylglucosaminyl)-L-asparaginase [K01444; EC 3.5.1.26]
- BIZ42_01015: gliding motility-associated lipoprotein GldK [K13444; EC 1.8.3.7]
